# Metabolic pathways - Cricetulus griseus (Chinese hamster) (part 12 of 15)
KEGG pathway cge01100
Organism: Cricetulus griseus (Chinese hamster) (Eukaryotes > Animals > Mammals > Rodents)
Derived from the reference map by orthology, which does not show that the pathway is active here.

Further reactions
- 1-Alkyl-2-acylglycerol <=> 1-Alkyl-2-acylglycerophosphoethanolamine. CDP-ethanolamine + 1-Alkyl-2-acylglycerol <=> CMP + 1-Alkyl-2-acylglycerophosphoethanolamine (R06364, EC 2.7.8.1). Catalysed by ethanolaminephosphotransferase: Selenoi; choline/ethanolamine phosphotransferase: Cept1.
- sn-Glycerol 3-phosphate <=> Glycerone phosphate. sn-Glycerol 3-phosphate + NAD+ <=> Glycerone phosphate + NADH + H+ (R00842, EC 1.1.1.8). Catalysed by glycerol-3-phosphate dehydrogenase (NAD+): 100768514, Gpd1 (100772179), Gpd1l (100773663).
- sn-Glycerol 3-phosphate <=> Glycerol. ATP + Glycerol <=> ADP + sn-Glycerol 3-phosphate (R00847, EC 2.7.1.30). Catalysed by glycerol kinase: Gk (100753140), 100764600, Gk2 (100770084).
- sn-Glycerol 3-phosphate <=> Glycerone phosphate. sn-Glycerol 3-phosphate + FAD <=> Glycerone phosphate + FADH2 (R00848, EC 1.1.5.3). Catalysed by glycerol-3-phosphate dehydrogenase: Gpd2 (100766128).
- Acylglycerone phosphate <=> O-Alkylglycerone phosphate. Acylglycerone phosphate + Long-chain alcohol <=> O-Alkylglycerone phosphate + Long-chain acid anion (R04311, EC 2.5.1.26). Catalysed by alkyldihydroxyacetonephosphate synthase: Agps (100756809).
- 1-Alkyl-2-acetyl-sn-glycerol <=> 2-Acetyl-1-alkyl-sn-glycero-3-phosphocholine. CDP-choline + 1-Alkyl-2-acetyl-sn-glycerol <=> CMP + 2-Acetyl-1-alkyl-sn-glycero-3-phosphocholine (R04321, EC 2.7.8.2). Catalysed by diacylglycerol cholinephosphotransferase: Chpt1; choline/ethanolamine phosphotransferase: Cept1.
- 2-Acetyl-1-alkyl-sn-glycero-3-phosphocholine <=> 1-Organyl-2-lyso-sn-glycero-3-phosphocholine. Acetyl-CoA + 1-Organyl-2-lyso-sn-glycero-3-phosphocholine <=> CoA + 2-Acetyl-1-alkyl-sn-glycero-3-phosphocholine (R03437, EC 2.3.1.67). Catalysed by lysophosphatidylcholine acyltransferase / lyso-PAF acetyltransferase: 100768815, Lpcat2 (100772716), 103161085; lysophospholipid acyltransferase: Lpcat4 (100770825).
- 1-Organyl-2-lyso-sn-glycero-3-phosphocholine <=> 1-Radyl-2-acyl-sn-glycero-3-phosphocholine. Acyl-CoA + 1-Organyl-2-lyso-sn-glycero-3-phosphocholine <=> CoA + 1-Radyl-2-acyl-sn-glycero-3-phosphocholine (R03438, EC 2.3.1.23). Catalysed by lysophosphatidylcholine acyltransferase / lyso-PAF acetyltransferase: 100768815, Lpcat2, 103161085.
- 1-Organyl-2-lyso-sn-glycero-3-phosphocholine <=> 1-Radyl-2-acyl-sn-glycero-3-phosphocholine. 1-Radyl-2-acyl-sn-glycero-3-phosphocholine + H2O <=> 1-Organyl-2-lyso-sn-glycero-3-phosphocholine + Carboxylate (R07387, EC 3.1.1.4). Catalysed by secretory phospholipase A2: 100752205, Pla2g2e, Pla2g2a, Pla2g5, Pla2g2d, Pla2g2f, Pla2g10, Pla2g2c, Pla2g12b, Pla2g3, 100763432, 100764593, 100765177, 100765466, 100765755, 100766341, Pla2g12a, 113833875, 113835677; phospholipase B1, membrane-associated: Plb1; cytosolic phospholipase A2: Pla2g4a, Pla2g4c, Pla2g4f, Pla2g4e, Pla2g4b, Pla2g4d; calcium-independent phospholipase A2: Pla2g6; HRAS-like suppressor 3: 100768312.
- 2-Acetyl-1-alkyl-sn-glycero-3-phosphocholine <=> 1-Organyl-2-lyso-sn-glycero-3-phosphocholine. 2-Acetyl-1-alkyl-sn-glycero-3-phosphocholine + H2O <=> 1-Organyl-2-lyso-sn-glycero-3-phosphocholine + Acetate (R04452, EC 3.1.1.47). Catalysed by platelet-activating factor acetylhydrolase: 100769497, Pafah2 (100770286); platelet-activating factor acetylhydrolase IB subunit alpha: Pafah1b1 (100764774); platelet-activating factor acetylhydrolase IB subunit beta/gamma: Pafah1b3 (100756174), 100774126.
- 1,2-Diacyl-sn-glycerol <=> Phosphatidate. ATP + 1,2-Diacyl-sn-glycerol <=> ADP + Phosphatidate (R02240, EC 2.7.1.107). Catalysed by diacylglycerol kinase (ATP): Dgkz (100751991), Dgkb (100753343), Dgkk (100755575), Dgkg (100757224), Dgke (100765113), Dgkh (100769284), Dgka (100769779), Dgki (100770430), Dgkq (100771387), Dgkd (100771821).
- N-Acetyl-D-glucosamine 6-phosphate <=> D-Glucosamine 6-phosphate. N-Acetyl-D-glucosamine 6-phosphate + H2O <=> D-Glucosamine 6-phosphate + Acetate (R02059, EC 3.5.1.25). Catalysed by N-acetylglucosamine-6-phosphate deacetylase: Amdhd2 (100771907).
- cis-4-Hydroxy-D-proline <=> 1-Pyrroline-4-hydroxy-2-carboxylate. cis-4-Hydroxy-D-proline + Oxygen <=> 1-Pyrroline-4-hydroxy-2-carboxylate + Hydrogen peroxide (R04221, EC 1.4.3.3). Catalysed by D-amino-acid oxidase: Dao.
- 3-(Methylthio)propanoate <=> 1,2-Dihydroxy-5-(methylthio)pent-1-en-3-one. 1,2-Dihydroxy-5-(methylthio)pent-1-en-3-one + Oxygen <=> 3-(Methylthio)propanoate + Formate + CO (R07363, EC 1.13.11.53). Catalysed by 1,2-dihydroxy-3-keto-5-methylthiopentene dioxygenase: 100754671, Adi1.
- Ethylene oxide <=> Ethylene glycol. Ethylene oxide + H2O <=> Ethylene glycol (R05842, EC 3.3.2.10). Catalysed by soluble epoxide hydrolase / lipid-phosphate phosphatase: Ephx2 (100757328).
- Phytic acid <=> 1-Diphosinositol pentakisphosphate. ATP + Phytic acid <=> ADP + 1-Diphosinositol pentakisphosphate (R05799, EC 2.7.4.24). Catalysed by inositol-hexakisphosphate/diphosphoinositol-pentakisphosphate 1-kinase: Ppip5k1 (100767441), Ppip5k2 (100769408).
- 1-Diphosinositol pentakisphosphate <=> 1D-myo-Inositol 1,5-bis(diphosphate) 2,3,4,6-tetrakisphosphate. ATP + 1-Diphosinositol pentakisphosphate <=> ADP + 1D-myo-Inositol 1,5-bis(diphosphate) 2,3,4,6-tetrakisphosphate (R10548, EC 2.7.4.21). Catalysed by inositol-hexakisphosphate 5-kinase: Ip6k2 (100759816), Ip6k1 (100760280), Ip6k3 (100772883).
- Phytic acid <=> 5-PP-InsP5. ATP + Phytic acid <=> ADP + 5-PP-InsP5 (R09087, EC 2.7.4.21). Catalysed by inositol-hexakisphosphate 5-kinase: Ip6k2, Ip6k1, Ip6k3.
- 5-PP-InsP5 <=> 1D-myo-Inositol 1,5-bis(diphosphate) 2,3,4,6-tetrakisphosphate. ATP + 5-PP-InsP5 <=> ADP + 1D-myo-Inositol 1,5-bis(diphosphate) 2,3,4,6-tetrakisphosphate (R08964, EC 2.7.4.24). Catalysed by inositol-hexakisphosphate/diphosphoinositol-pentakisphosphate 1-kinase: Ppip5k1, Ppip5k2.
- Calcidiol <=> Secalciferol. Calcidiol + 2 Reduced adrenal ferredoxin + 2 H+ + Oxygen <=> Secalciferol + 2 Oxidized adrenal ferredoxin + H2O (R09516, EC 1.14.15.16). Catalysed by vitamin D3 24-hydroxylase: 100751280.
- Calcitriol <=> Calcitetrol. Calcitriol + 2 Reduced adrenal ferredoxin + 2 H+ + Oxygen <=> Calcitetrol + 2 Oxidized adrenal ferredoxin + H2O (R09515, EC 1.14.15.16). Catalysed by vitamin D3 24-hydroxylase: 100751280.
- 1-Acylglycerol <=> 1-Acyl-sn-glycerol 3-phosphate. ATP + 1-Acylglycerol <=> ADP + 1-Acyl-sn-glycerol 3-phosphate (R02757, EC 2.7.1.94). Catalysed by acylglycerol kinase: Agk (100771779).
- 1-Acylglycerol <=> 1,2-Diacyl-sn-glycerol. Acyl-CoA + 1-Acylglycerol <=> CoA + 1,2-Diacyl-sn-glycerol (R03755, EC 2.3.1.22). Catalysed by 2-acylglycerol O-acyltransferase 3: Mogat3; 2-acylglycerol O-acyltransferase 2: Mogat2 (100766858); 2-acylglycerol O-acyltransferase 1: Mogat1 (100761111).
- 1-Acylglycerol <=> 1,2-Diacyl-sn-glycerol. 2,3-Dehydroacyl-CoA + 1-Acylglycerol <=> CoA + 1,2-Diacyl-sn-glycerol (R03756, EC 2.3.1.22). Catalysed by 2-acylglycerol O-acyltransferase 3: Mogat3; 2-acylglycerol O-acyltransferase 2: Mogat2; 2-acylglycerol O-acyltransferase 1: Mogat1.
- Lactosylceramide <=> Globotriaosylceramide. H2O + Globotriaosylceramide <=> D-Galactose + Lactosylceramide (R05961, EC 3.2.1.22). Catalysed by alpha-galactosidase: Gla.
- Globotriaosylceramide <=> Globoside. H2O + Globoside <=> N-Acetyl-D-galactosamine + Globotriaosylceramide (R05963, EC 3.2.1.52). Catalysed by hexosaminidase: Hexa, 100756663, 100756951, 100766960.
- Globoside <=> Galactosylgloboside. UDP-D-galactose + Globoside <=> UDP + Galactosylgloboside (R05964, EC 2.4.1.-). Catalysed by beta-1,3-galactosyltransferase 5: B3galt5.
- Galactosylgloboside <=> Monosialylgalactosylgloboside. CMP-N-acetylneuraminate + Galactosylgloboside <=> CMP + Monosialylgalactosylgloboside (R05967, EC 2.4.3.2). Catalysed by beta-galactoside alpha-2,3-sialyltransferase (sialyltransferase 4A): 113830645; beta-galactoside alpha-2,3-sialyltransferase (sialyltransferase 4B): St3gal2.
- Monosialylgalactosylgloboside <=> V3(NeuAc)2-Gb5Cer. Monosialylgalactosylgloboside + CMP-N-acetylneuraminate <=> V3(NeuAc)2-Gb5Cer + CMP (R13175, EC 2.4.3.8). Catalysed by alpha-N-acetylneuraminate alpha-2,8-sialyltransferase (sialyltransferase 8A): St8sia1.
- Globoside <=> IV4-alpha-Gal-Gb4Cer. UDP-D-galactose + Globoside <=> UDP + IV4-alpha-Gal-Gb4Cer (R11376, EC 2.4.1.228). Catalysed by lactosylceramide 4-alpha-galactosyltransferase: A4galt.
- IV4-alpha-Gal-Gb4Cer <=> NORint. UDP-N-acetyl-D-galactosamine + IV4-alpha-Gal-Gb4Cer <=> UDP + NORint (R11379, EC 2.4.1.79). Catalysed by galactosylgalactosylglucosylceramide beta-D-acetylgalactosaminyltransferase: B3galnt1.
- NORint <=> NOR2 antigen. UDP-D-galactose + NORint <=> UDP + NOR2 antigen (R11377, EC 2.4.1.228). Catalysed by lactosylceramide 4-alpha-galactosyltransferase: A4galt.
- Lactosylceramide <=> iGb3-Cer. UDP-D-galactose + Lactosylceramide <=> UDP + iGb3-Cer (R11320, EC 2.4.1.87). Catalysed by alpha-1,3-galactosyltransferase 2: A3galt2 (100774283).
- GM3 <=> GM2. UDP-N-acetyl-D-galactosamine + GM3 <=> UDP + GM2 (R05939, EC 2.4.1.92). Catalysed by (N-Acetylneuraminyl)-galactosylglucosylceramide N-acetylgalactosaminyltransferase: B4galnt1 (100764682).
- GM2 <=> GM1. UDP-D-galactose + GM2 <=> UDP + GM1 (R05941, EC 2.4.1.62). Catalysed by ganglioside galactosyltransferase: B3galt4 (100751197).
- GM1 <=> GD1a. CMP-N-acetylneuraminate + GM1 <=> CMP + GD1a (R05942, EC 2.4.3.2). Catalysed by beta-galactoside alpha-2,3-sialyltransferase (sialyltransferase 4A): 113830645; beta-galactoside alpha-2,3-sialyltransferase (sialyltransferase 4B): St3gal2.
- GD1a <=> GT1a. CMP-N-acetylneuraminate + GD1a <=> CMP + GT1a (R05943, EC 2.4.3.-). Catalysed by alpha-N-acetyl-neuraminate alpha-2,8-sialyltransferase (sialyltransferase 8E): St8sia5.
- GM2 <=> GM1. GM1 + H2O <=> GM2 + D-Galactose (R06010, EC 3.2.1.23). Catalysed by beta-galactosidase: Glb1.
- GM3 <=> GM2. GM2 + H2O <=> GM3 + N-Acetyl-D-galactosamine (R06004, EC 3.2.1.52). Catalysed by hexosaminidase: Hexa, 100756663, 100756951, 100766960.
- GD3 <=> GD2. UDP-N-acetyl-D-galactosamine + GD3 <=> UDP + GD2 (R05946, EC 2.4.1.92). Catalysed by (N-Acetylneuraminyl)-galactosylglucosylceramide N-acetylgalactosaminyltransferase: B4galnt1.
- GD2 <=> GD1b. UDP-D-galactose + GD2 <=> UDP + GD1b (R05948, EC 2.4.1.62). Catalysed by ganglioside galactosyltransferase: B3galt4.
- GD1b <=> GT1b. CMP-N-acetylneuraminate + GD1b <=> CMP + GT1b (R05949, EC 2.4.3.2). Catalysed by beta-galactoside alpha-2,3-sialyltransferase (sialyltransferase 4A): 113830645; beta-galactoside alpha-2,3-sialyltransferase (sialyltransferase 4B): St3gal2.
- GT1b <=> GQ1b. CMP-N-acetylneuraminate + GT1b <=> CMP + GQ1b (R05950, EC 2.4.99.-). Catalysed by alpha-N-acetyl-neuraminate alpha-2,8-sialyltransferase (sialyltransferase 8E): St8sia5.
- GT3 <=> GT2. UDP-N-acetyl-D-galactosamine + GT3 <=> UDP + GT2 (R05952, EC 2.4.1.92). Catalysed by (N-Acetylneuraminyl)-galactosylglucosylceramide N-acetylgalactosaminyltransferase: B4galnt1.
- GT2 <=> GT1c. UDP-D-galactose + GT2 <=> UDP + GT1c (R05953, EC 2.4.1.62). Catalysed by ganglioside galactosyltransferase: B3galt4.
- Choline phosphate <=> Choline. Choline phosphate + H2O <=> Choline + Orthophosphate (R06871, EC 3.1.3.75). Catalysed by phosphoethanolamine/phosphocholine phosphatase: Phospho1 (100760987).
- Phosphatidylethanolamine <=> Phosphatidate. Phosphatidylethanolamine + H2O <=> Ethanolamine + Phosphatidate (R02051, EC 3.1.4.4). Catalysed by phospholipase D1/2: Pld1, Pld2; phospholipase D3/4: Pld3, Pld4.
- Phosphatidylethanolamine <=> Phosphatidylserine. Phosphatidylethanolamine + L-Serine <=> Phosphatidylserine + Ethanolamine (R07376, EC 2.7.8.29). Catalysed by phosphatidylserine synthase 2: Ptdss2 (100689448), 100763873.
- CDP-diacylglycerol <=> Phosphatidylglycerophosphate. CDP-diacylglycerol + sn-Glycerol 3-phosphate <=> CMP + Phosphatidylglycerophosphate (R01801, EC 2.7.8.5). Catalysed by CDP-diacylglycerol---glycerol-3-phosphate 3-phosphatidyltransferase: Pgs1 (100689449).
- CDP-diacylglycerol + Phosphatidylglycerol <=> Cardiolipin. Phosphatidylglycerol + CDP-diacylglycerol <=> Cardiolipin + CMP (R02030, EC 2.7.8.41). Catalysed by cardiolipin synthase (CMP-forming): Crls1 (113830817).
- D-Glucose 6-phosphate <=> D-Glucose. ATP + D-Glucose <=> ADP + D-Glucose 6-phosphate (R00299, EC 2.7.1.1, 2.7.1.2). Catalysed by hexokinase: Hk1, Hkdc1, Hk3, Hk2; glucokinase: Gck.
- D-Glucose 6-phosphate <=> D-Glucose. D-Glucose 6-phosphate + H2O <=> D-Glucose + Orthophosphate (R00303, EC 3.1.3.9). Catalysed by glucose-6-phosphatase: G6pc3, G6pc2, G6pc1.
- D-Glucose 6-phosphate <=> D-Fructose 6-phosphate (R00771, EC 5.3.1.9). Catalysed by glucose-6-phosphate isomerase: Gpi.
- D-Glucose 6-phosphate <=> 1D-myo-Inositol 3-phosphate (R07324, EC 5.5.1.4). Catalysed by myo-inositol-1-phosphate synthase: Isyna1 (100767831).
- D-Ornithine <=> 5-Amino-2-oxopentanoic acid. D-Ornithine + H2O + Oxygen <=> 5-Amino-2-oxopentanoic acid + Ammonia + Hydrogen peroxide (R02457, EC 1.4.3.3). Catalysed by D-amino-acid oxidase: Dao.
- Lactosylceramide <=> Glucosylceramide. Lactosylceramide + H2O <=> Glucosylceramide + D-Galactose (R03355, EC 3.2.1.23). Catalysed by beta-galactosidase: Glb1.
- Lactosylceramide <=> GA2. UDP-N-acetyl-D-galactosamine + Lactosylceramide <=> UDP + GA2 (R05938, EC 2.4.1.92). Catalysed by (N-Acetylneuraminyl)-galactosylglucosylceramide N-acetylgalactosaminyltransferase: B4galnt1.
- GA2 <=> Asialo-GM1. UDP-D-galactose + GA2 <=> UDP + Asialo-GM1 (R05956, EC 2.4.1.62). Catalysed by ganglioside galactosyltransferase: B3galt4.
- Asialo-GM1 <=> GM1b. CMP-N-acetylneuraminate + Asialo-GM1 <=> CMP + GM1b (R05957, EC 2.4.3.2). Catalysed by beta-galactoside alpha-2,3-sialyltransferase (sialyltransferase 4A): 113830645; beta-galactoside alpha-2,3-sialyltransferase (sialyltransferase 4B): St3gal2.
- GM1b <=> GD1c. CMP-N-acetylneuraminate + GM1b <=> CMP + GD1c (R05958). Catalysed by alpha-N-acetyl-neuraminate alpha-2,8-sialyltransferase (sialyltransferase 8E): St8sia5.
- Lactosylceramide <=> Lactosylceramide sulfate. 3'-Phosphoadenylyl sulfate + Lactosylceramide <=> Adenosine 3',5'-bisphosphate + Lactosylceramide sulfate (R12960, EC 2.8.2.11). Catalysed by galactosylceramide sulfotransferase: Gal3st1.
- Lactosylceramide sulfate <=> Gangliotriaosylceramide-II3 sulfate. UDP-N-acetyl-D-galactosamine + Lactosylceramide sulfate <=> UDP + Gangliotriaosylceramide-II3 sulfate (R12962, EC 2.4.1.92). Catalysed by (N-Acetylneuraminyl)-galactosylglucosylceramide N-acetylgalactosaminyltransferase: B4galnt1.
- Lactosylceramide sulfate <=> Gangliotriaosylceramide-II3 sulfate. Gangliotriaosylceramide-II3 sulfate + H2O <=> Lactosylceramide sulfate + N-Acetyl-D-galactosamine (R12963, EC 3.2.1.52). Catalysed by hexosaminidase: Hexa, 100756663, 100756951, 100766960.
- Lactosylceramide <=> Lactosylceramide sulfate. Lactosylceramide sulfate + H2O <=> Lactosylceramide + Sulfate (R12961, EC 3.1.6.8). Catalysed by arylsulfatase A: Arsa.
- Glutathione <=> Cys-Gly. Glutathione + H2O <=> Cys-Gly + L-Glutamate (R00494, EC 3.4.19.13). Catalysed by gamma-glutamyltranspeptidase / glutathione hydrolase: Ggt7 (100752303), Ggt6 (100758668); gamma-glutamyltranspeptidase / glutathione hydrolase / leukotriene-C4 hydrolase: Ggt1 (100763802), Ggt5 (100764088).
- Cys-Gly <=> Glycine + L-Cysteine. Cys-Gly + H2O <=> L-Cysteine + Glycine (R00899, EC 3.4.11.1, 3.4.11.2). Catalysed by aminopeptidase N: Anpep (100751632); cytosol aminopeptidase: Lap3 (100768932).
- Glutathione <=> (5-L-Glutamyl)-L-amino acid. Glutathione + L-Amino acid <=> Cys-Gly + (5-L-Glutamyl)-L-amino acid (R01262, EC 2.3.2.2). Catalysed by gamma-glutamyltranspeptidase / glutathione hydrolase: Ggt7, Ggt6; gamma-glutamyltranspeptidase / glutathione hydrolase / leukotriene-C4 hydrolase: Ggt1, Ggt5.
- (5-L-Glutamyl)-L-amino acid <=> 5-Oxoproline. (5-L-Glutamyl)-L-amino acid <=> 5-Oxoproline + L-Amino acid (R03749, EC 4.3.2.9). Catalysed by gamma-glutamylcyclotransferase: Ggct.
- Glutathione <=> R-S-Glutathione. RX + Glutathione <=> Halide + R-S-Glutathione (R03522, EC 2.5.1.18). Catalysed by glutathione S-transferase: Gstm3 (100750357), 100750644, 100750937, 100752137, 100753172, 100753254, 100753467, 100753770, 100753857, 100754357, 100757858, Gsto1 (100758427), 100759107, Mgst3 (100759236), Mgst2 (100764249), 100765453, 100765742, 100766034, 100766772, 100767530, 100767818, 100768110, 100768553, Mgst1 (100774867), 113835189, 113835190; prostaglandin-H2 D-isomerase / glutathione transferase: Hpgds (100768035); glutathione S-transferase kappa 1: Gstk1 (100750404), 100750691; glutathione S-transferase P: Gstp1 (100689311), 100757534; glutathione transferase: Lancl1 (100758445).
- R-S-Glutathione <=> R-S-Cysteinylglycine. R-S-Glutathione + H2O <=> R-S-Cysteinylglycine + L-Glutamate (R03916, EC 2.3.2.2). Catalysed by gamma-glutamyltranspeptidase / glutathione hydrolase: Ggt7, Ggt6; gamma-glutamyltranspeptidase / glutathione hydrolase / leukotriene-C4 hydrolase: Ggt1, Ggt5.
- R-S-Cysteinylglycine <=> S-Substituted L-cysteine. R-S-Cysteinylglycine + H2O <=> S-Substituted L-cysteine + Glycine (R04951, EC 3.4.11.1, 3.4.11.2). Catalysed by aminopeptidase N: Anpep; cytosol aminopeptidase: Lap3.
- S-Substituted L-cysteine <=> S-Substituted N-acetyl-L-cysteine. Acetyl-CoA + S-Substituted L-cysteine <=> CoA + S-Substituted N-acetyl-L-cysteine (R04950, EC 2.3.1.80). Catalysed by N-acetyltransferase 8: 100767690, 100767982, 100771416, 100771708, 113837001, 113837005, 113837015, 113837953.
- Glutathione disulfide <=> Glutathione. 2 Glutathione + NADP+ <=> Glutathione disulfide + NADPH + H+ (R00115, EC 1.8.1.7). Catalysed by glutathione reductase (NADPH): Gsr (100757970).
- Glutathione <=> 5-Oxoproline + Cys-Gly. Glutathione <=> Cys-Gly + 5-Oxoproline (R11861, EC 4.3.2.7). Catalysed by glutathione-specific gamma-glutamylcyclotransferase: Chac1 (100762174), Chac2 (100768240).
- Glutathione disulfide <=> Glutathione. Hydrogen peroxide + 2 Glutathione <=> Glutathione disulfide + 2 H2O (R00274, EC 1.11.1.9). Catalysed by glutathione peroxidase: Gpx2 (100751356), Gpx7 (100756109), Gpx3 (100764638), Gpx6 (100766519), Gpx5 (100766810), Gpx1 (100771188), Gpx8 (100775000).
- Glutathione disulfide <=> Glutathione. Insulin + 2 Glutathione <=> Reduced insulin + Glutathione disulfide (R02824, EC 1.8.4.2). Catalysed by protein-disulfide reductase (glutathione): Txndc12 (100753389).
- Glutathione disulfide <=> Glutathione. Lipid hydroperoxide + 2 Glutathione <=> Lipid + Glutathione disulfide + 2 H2O (R03167, EC 1.11.1.12). Catalysed by phospholipid-hydroperoxide glutathione peroxidase: Gpx4 (100765235).
- Glutathione disulfide <=> Glutathione. Protein dithiol + Glutathione disulfide <=> Protein disulfide + 2 Glutathione (R03915, EC 1.8.4.2). Catalysed by protein-disulfide reductase (glutathione): Txndc12.
- Glutathione disulfide <=> Glutathione. 2 Glutathione + ROOH <=> Glutathione disulfide + H2O + ROH (R12578, EC 1.11.1.27). Catalysed by peroxiredoxin 6: Prdx6.
- Lc4Cer <=> 3'-isoLM1. CMP-N-acetylneuraminate + Lc4Cer <=> CMP + 3'-isoLM1 (R06153, EC 2.4.3.6). Catalysed by N-acetyllactosaminide alpha-2,3-sialyltransferase (sialyltransferase 6): St3gal3 (100689187); beta-galactoside alpha-2,3-sialyltransferase (sialyltransferase 4C): St3gal4 (100689440).
- Lc4Cer <=> IV2Fuc-Lc4Cer. GDP-L-fucose + Lc4Cer <=> GDP + IV2Fuc-Lc4Cer (R06156, EC 2.4.1.69). Catalysed by galactoside 2-L-fucosyltransferase 1/2: Fut2 (100751185), Fut1 (100757047), 113836307.
- IV2Fuc-Lc4Cer <=> Type IB glycolipid. UDP-D-galactose + IV2Fuc-Lc4Cer <=> UDP + Type IB glycolipid (R06168, EC 2.4.1.37). Catalysed by histo-blood group ABO system transferase: 100754666, 100757742, 100758032, Abo (100772592).
- Lc4Cer <=> (Gal)3 (Glc)1 (GlcNAc)1 (Cer)1. UDP-D-galactose + Lc4Cer <=> UDP + G00038 (R06169, EC 2.4.1.87). Catalysed by N-acetyllactosaminide 3-alpha-galactosyltransferase: Ggta1 (100754535).
- (Gal)3 (Glc)1 (GlcNAc)1 (Cer)1 <=> Type IB glycolipid. GDP-L-fucose + G00038 <=> GDP + Type IB glycolipid (R06170, EC 2.4.1.69). Catalysed by galactoside 2-L-fucosyltransferase 1/2: Fut2, Fut1, 113836307.
- Paragloboside <=> nLc5Cer. UDP-N-acetyl-D-glucosamine + Paragloboside <=> UDP + nLc5Cer (R05975, EC 2.4.1.149). Catalysed by N-acetyllactosaminide beta-1,3-N-acetylglucosaminyltransferase: B3gnt2 (100766691); beta-1,3-N-acetylglucosaminyltransferase 3: B3gnt3 (100773213); beta-1,3-N-acetylglucosaminyltransferase 4: B3gnt4 (100769077).
- nLc5Cer <=> nLc6Cer. UDP-D-galactose + nLc5Cer <=> UDP + nLc6Cer (R06033, EC 2.4.1.-). Catalysed by beta-1,4-galactosyltransferase 1: B4galt1; beta-1,4-galactosyltransferase 3: B4galt3; beta-1,4-galactosyltransferase 4: B4galt4.
- nLc6Cer <=> (Gal)3 (Glc)1 (GlcNAc)3 (Cer)1. UDP-N-acetyl-D-glucosamine + nLc6Cer <=> UDP + G00077 (R06189, EC 2.4.1.150). Catalysed by N-acetyllactosaminide beta-1,6-N-acetylglucosaminyltransferase: 100760161, 100763488, 118238511.
- Paragloboside <=> IV3Gala-nLc4-Cer. UDP-D-galactose + Paragloboside <=> UDP + IV3Gala-nLc4-Cer (R05978, EC 2.4.1.87). Catalysed by N-acetyllactosaminide 3-alpha-galactosyltransferase: Ggta1.
- IV3Gala-nLc4-Cer <=> Type II B antigen. GDP-L-fucose + IV3Gala-nLc4-Cer <=> GDP + Type II B antigen (R06027, EC 2.4.1.-). Catalysed by galactoside 2-L-fucosyltransferase 1/2: Fut2, Fut1, 113836307.
- Paragloboside <=> IV2Fuc-nLc4Cer. GDP-L-fucose + Paragloboside <=> GDP + IV2Fuc-nLc4Cer (R06024, EC 2.4.1.69). Catalysed by galactoside 2-L-fucosyltransferase 1/2: Fut2, Fut1, 113836307.
- IV2Fuc-nLc4Cer <=> Type II B antigen. UDP-D-galactose + IV2Fuc-nLc4Cer <=> UDP + Type II B antigen (R06029, EC 2.4.1.37). Catalysed by histo-blood group ABO system transferase: 100754666, 100757742, 100758032, Abo.
- IV2Fuc-nLc4Cer <=> III3,IV2Fuc-nLc4Cer. GDP-L-fucose + IV2Fuc-nLc4Cer <=> GDP + III3,IV2Fuc-nLc4Cer (R06095, EC 2.4.1.152, 2.4.1.-). Catalysed by 4-galactosyl-N-acetylglucosaminide 3-alpha-L-fucosyltransferase: Fut9 (100689036); galactoside alpha-1,3-fucosyltransferase 4: Fut4 (100754814).
- Paragloboside <=> III3Fuc-nLc4Cer. GDP-L-fucose + Paragloboside <=> GDP + III3Fuc-nLc4Cer (R06025, EC 2.4.1.152, 2.4.1.-). Catalysed by 4-galactosyl-N-acetylglucosaminide 3-alpha-L-fucosyltransferase: Fut9; galactoside alpha-1,3-fucosyltransferase 4: Fut4.
- Paragloboside <=> IV4Gala-nLc4-Cer. UDP-D-galactose + Paragloboside <=> UDP + IV4Gala-nLc4-Cer (R11375, EC 2.4.1.228). Catalysed by lactosylceramide 4-alpha-galactosyltransferase: A4galt.
- Paragloboside <=> PX2. UDP-N-acetyl-D-galactosamine + Paragloboside <=> UDP + PX2 (R11378, EC 2.4.1.79). Catalysed by galactosylgalactosylglucosylceramide beta-D-acetylgalactosaminyltransferase: B3galnt1.
- L-Fucose <=> L-Fucono-1,5-lactone. L-Fucose + NAD+ <=> L-Fucono-1,5-lactone + NADH + H+ (R08926, EC 1.1.1.122). Catalysed by D-threo-aldose 1-dehydrogenase: Hsd17b14.
- Dolichyl diphosphate <=> Dolichyl phosphate. Dolichyl diphosphate + H2O <=> Dolichyl phosphate + Orthophosphate (R01004, EC 3.6.1.43). Catalysed by dolichyldiphosphatase: Dolpp1 (100761712).
- Peptide <=> L-Proline. Peptide + H2O <=> L-Proline + Peptide (R00135, EC 3.4.11.5). Catalysed by cytosol aminopeptidase: Lap3.
- Pyridoxal <=> Pyridoxal phosphate. Pyridoxal phosphate + H2O <=> Pyridoxal + Orthophosphate (R00173, EC 3.1.3.74). Catalysed by pyridoxal phosphatase: Pdxp; pyridoxal phosphate phosphatase PHOSPHO2: Phospho2.
- P1,P3-Bis(5'-adenosyl) triphosphate <=> ADP. P1,P3-Bis(5'-adenosyl) triphosphate + H2O <=> ADP + AMP (R00187, EC 3.6.1.29). Catalysed by bis(5'-adenosyl)-triphosphatase: Fhit (100755382); ectonucleotide pyrophosphatase/phosphodiesterase family member 4: Enpp4 (100763274).
- 4-Hydroxy-2-oxoglutarate <=> Glyoxylate. 4-Hydroxy-2-oxoglutarate <=> Pyruvate + Glyoxylate (R00470, EC 4.1.3.16). Catalysed by 4-hydroxy-2-oxoglutarate aldolase: Hoga1.
- L-Asparagine <=> L-Aspartate. L-Asparagine + H2O <=> L-Aspartate + Ammonia (R00485, EC 3.5.1.1). Catalysed by L-asparaginase / beta-aspartyl-peptidase: Asrgl1 (100754434).
- L-Asparagine <=> L-Aspartate. ATP + L-Aspartate + L-Glutamine + H2O <=> AMP + Diphosphate + L-Asparagine + L-Glutamate (R00578, EC 6.3.5.4). Catalysed by asparagine synthase (glutamine-hydrolysing): Asns (100760225).
- ITP <=> IDP. ITP + H2O <=> IDP + Orthophosphate (R00719, EC 3.6.1.5). Catalysed by apyrase: Entpd8, Entpd1, Entpd3.
- IDP <=> IMP. IDP + H2O <=> IMP + Orthophosphate (R00961, EC 3.6.1.5, 3.6.1.6, 3.6.1.64). Catalysed by apyrase: Entpd8, Entpd1, Entpd3; ectonucleoside triphosphate diphosphohydrolase 5/6: Entpd5, Entpd6; soluble calcium-activated nucleotidase 1: Cant1; ectonucleoside triphosphate diphosphohydrolase 4: Entpd4; U8 snoRNA-decapping enzyme: Nudt16 (100768978), 100769259.
- ITP <=> IMP. ITP + H2O <=> IMP + Diphosphate (R00720, EC 3.6.1.66). Catalysed by XTP/dITP diphosphohydrolase: Itpa.
- ITP <=> IDP. ATP + IDP <=> ADP + ITP (R00722, EC 2.7.4.6). Catalysed by nucleoside-diphosphate kinase: Nme3, Nme4, Nme7, Nme6, 100765627, 100765914; adenylate/nucleoside-diphosphate kinase: Ak9.
- Ethanol <=> Acetaldehyde. Ethanol + NADP+ <=> Acetaldehyde + NADPH + H+ (R00746, EC 1.1.1.2). Catalysed by alcohol dehydrogenase (NADP+): Akr1a1.
- Ethanol <=> Acetaldehyde. Ethanol + NAD+ <=> Acetaldehyde + NADH + H+ (R00754, EC 1.1.1.1). Catalysed by S-(hydroxymethyl)glutathione dehydrogenase / alcohol dehydrogenase: Adh5; alcohol dehydrogenase 1/7: 100756617, Adh7, 100760081, 100773005; alcohol dehydrogenase 6: 100767061; alcohol dehydrogenase 4: 100767633.
- D-Sorbitol <=> D-Fructose. D-Sorbitol + NAD+ <=> D-Fructose + NADH + H+ (R00875, EC 1.1.1.14). Catalysed by L-iditol 2-dehydrogenase: Sord.
- beta-Alanyl-L-arginine <=> beta-Alanine. ATP + L-Arginine + beta-Alanine <=> ADP + Orthophosphate + beta-Alanyl-L-arginine (R00912, EC 6.3.2.11). Catalysed by carnosine synthase: Carns1.
- P1,P4-Bis(5'-uridyl) tetraphosphate <=> UTP. P1,P4-Bis(5'-uridyl) tetraphosphate + H2O <=> UTP + UMP (R00969, EC 3.6.1.17). Catalysed by bis(5'-nucleosidyl)-tetraphosphatase: Nudt2.
- Dolichyl phosphate D-mannose <=> GDP-mannose + Dolichyl phosphate. GDP-mannose + Dolichyl phosphate <=> GDP + Dolichyl phosphate D-mannose (R01009, EC 2.4.1.83). Catalysed by dolichol-phosphate mannosyltransferase: Dpm1 (100689420); dolichol phosphate-mannose biosynthesis regulatory protein: Dpm2; dolichol-phosphate mannosyltransferase subunit 3: Dpm3 (100689451).
- D-Ribose <=> D-Ribose 5-phosphate. ATP + D-Ribose <=> ADP + D-Ribose 5-phosphate (R01051, EC 2.7.1.15). Catalysed by ribokinase: Rbks (100762399).
- ADP-ribose <=> D-Ribose 5-phosphate. ADP-ribose + H2O <=> AMP + D-Ribose 5-phosphate (R01054, EC 3.6.1.13, 3.6.1.53). Catalysed by manganese-dependent ADP-ribose/CDP-alcohol diphosphatase: Adprm (100767531); ADP-ribose diphosphatase / 8-oxo-dGDP phosphatase / ADP-D-ribose pyrophosphorylase: Nudt5 (100772118); ADP-ribose diphosphatase: Nudt9 (100766764).
- Histamine <=> L-Histidine. L-Histidine <=> Histamine + CO2 (R01167, EC 4.1.1.22). Catalysed by histidine decarboxylase: Hdc (100753889).
- P1,P4-Bis(5'-guanosyl) tetraphosphate <=> GTP. P1,P4-Bis(5'-guanosyl) tetraphosphate + H2O <=> GTP + GMP (R01232, EC 3.6.1.17). Catalysed by bis(5'-nucleosidyl)-tetraphosphatase: Nudt2.
- 2-Oxosuccinamate <=> Oxaloacetate. 2-Oxosuccinamate + H2O <=> Oxaloacetate + Ammonia (R00348, EC 3.5.1.3). Catalysed by omega-amidase: Nit2.
